guanine and guanosine salvage II in an organism or community that the file does not name
Subsystem of filtered-Reactions.tbl (DriesClose/Validation-PaRMMoSaHN), a genome-scale metabolic model of an organism or community that the file does not name. It holds 7 reactions and 4 genes.

1. AMP:diphosphate phospho-D-ribosyltransferase (rxn00139_c0), EC 2.4.2.7
   PRPP + Adenine → PPi + H+ + AMP  (cytosol)
   Genes: EABAIN_00100 or EABAIN_03250 or EABAIN_07840

2. IMP:diphosphate phospho-D-ribosyltransferase (rxn00836_c0), EC 2.4.2.8
   PRPP + HYXN → PPi + H+ + IMP  (cytosol)
   Genes: EABAIN_00100 or EABAIN_07840

3. GMP:diphosphate 5-phospho-alpha-D-ribosyltransferase (rxn00915_c0), EC 2.4.2.7
   PRPP + Guanine → PPi + H+ + GMP  (cytosol)
   Genes: EABAIN_00100 or EABAIN_03250 or EABAIN_06105 or EABAIN_07840

4. XMP:pyrophosphate phosphoribosyltransferase (rxn01544_c0), EC 2.4.2.22
   PRPP + XAN → PPi + H+ + XMP  (cytosol)
   Genes: EABAIN_00100 or EABAIN_06105 or EABAIN_07840

5. 6-thioinosine 5'-monophosphate:diphosphate phospho-D-ribosyltransferase (rxn11765_c0), EC 2.4.2.8
   PRPP + Mercaptopurine ⇌ PPi + 6-Thioinosine 5'-monophosphate  (cytosol)
   Genes: EABAIN_00100 or EABAIN_07840

6. 6-methylthiopurine 5'-monophosphate ribonucleotide:diphosphate phospho-D-ribosyltransferase (rxn11766_c0), EC 2.4.2.8
   PRPP + 6-Methylmercaptopurine → PPi + 6-Methylthioinosine-5'-monophosphate  (cytosol)
   Genes: EABAIN_00100 or EABAIN_07840

7. 6-thioguanosine monophosphate:diphosphate phospho-D-ribosyltransferase (rxn11773_c0), EC 2.4.2.8
   PRPP + Thioguanine ⇌ PPi + 6-Thioguanosine monophosphate  (cytosol)
   Genes: EABAIN_00100 or EABAIN_07840